One subsystem of AGORA 1.03 Listeria grayi DSM 20601, a genome-scale metabolic model of Listeria grayi DSM 20601: 18 reactions and 4 genes.

- L-alanyl-L-aspartate + H2O <=> L-alanine + L-aspartate(1-) in the cytosol. Hydrolysis of L-alanyl-L-aspartate, encoded by 525367.9.peg.1382 or 525367.9.peg.2056 or 525367.9.peg.2412 or 525367.9.peg.549.
- L-alanyl-L-glutamine + H2O <=> L-alanine + L-glutamine in the cytosol. Hydrolysis of L-alanyl-L-glutamine, encoded by 525367.9.peg.1382 or 525367.9.peg.2056 or 525367.9.peg.2412 or 525367.9.peg.549.
- L-alanyl-L-glutamate + H2O <=> L-alanine + L-glutamate(1-) in the cytosol. Hydrolysis of L-alanyl-L-glutamate, encoded by 525367.9.peg.1382 or 525367.9.peg.2056 or 525367.9.peg.2412 or 525367.9.peg.549.
- L-alanylglycine + H2O <=> L-alanine + Glycine in the cytosol. Hydrolysis of L-alanylglycine, encoded by 525367.9.peg.1382 or 525367.9.peg.2056 or 525367.9.peg.2412 or 525367.9.peg.549.
- L-alanyl-L-histidine + H2O <=> L-alanine + L-histidine in the cytosol. Hydrolysis of L-alanyl-L-histidine, encoded by 525367.9.peg.1382 or 525367.9.peg.2056 or 525367.9.peg.2412 or 525367.9.peg.549.
- L-alanyl-L-leucine + H2O <=> L-alanine + L-leucine in the cytosol. Hydrolysis of L-alanyl-L-leucine, encoded by 525367.9.peg.1382 or 525367.9.peg.2056 or 525367.9.peg.2412 or 525367.9.peg.549.
- L-alanyl-L-threonine + H2O <=> L-alanine + L-threonine in the cytosol. Hydrolysis of L-alanyl-L-threonine, encoded by 525367.9.peg.1382 or 525367.9.peg.2056 or 525367.9.peg.2412 or 525367.9.peg.549.
- H2O + L-methionyl-L-alanine <=> L-alanine + L-methionine in the cytosol. Hydrolysis of L-methionyl-L-alanine, encoded by 525367.9.peg.1382 or 525367.9.peg.2056 or 525367.9.peg.2412 or 525367.9.peg.549.
- Glycyl-L-methionine + H2O <=> Glycine + L-methionine in the cytosol. Hydrolysis of Glycyl-L-methionine, encoded by 525367.9.peg.1382 or 525367.9.peg.2056 or 525367.9.peg.2412 or 525367.9.peg.549.
- Glycyl-L-asparagine + H2O <=> L-asparagine + Glycine in the cytosol. Hydrolysis of Glycyl-L-asparagine, encoded by 525367.9.peg.1382 or 525367.9.peg.2056 or 525367.9.peg.2412 or 525367.9.peg.549.
- Glycyl-L-aspartate + H2O <=> L-aspartate(1-) + Glycine in the cytosol. Hydrolysis of Glycyl-L-aspartate, encoded by 525367.9.peg.1382 or 525367.9.peg.2056 or 525367.9.peg.2412 or 525367.9.peg.549.
- Glycyl-L-glutamine + H2O <=> L-glutamine + Glycine in the cytosol. Hydrolysis of Glycyl-L-glutamine, encoded by 525367.9.peg.1382 or 525367.9.peg.2056 or 525367.9.peg.2412 or 525367.9.peg.549.
- Glycyl-L-glutamate + H2O <=> L-glutamate(1-) + Glycine in the cytosol. Hydrolysis of Glycyl-L-glutamate, encoded by 525367.9.peg.1382 or 525367.9.peg.2056 or 525367.9.peg.2412 or 525367.9.peg.549.
- Glycylleucine + H2O <=> Glycine + L-leucine in the cytosol. Hydrolysis of Glycylleucine (EC 3.4.11.2), encoded by 525367.9.peg.1382 or 525367.9.peg.2056 or 525367.9.peg.2412 or 525367.9.peg.549.
- Glycylphenylalanine + H2O <=> Glycine + L-phenylalanine in the cytosol. Hydrolysis of Glycylphenylalanine (EC 3.4.11.2, 3.4.13), encoded by 525367.9.peg.1382 or 525367.9.peg.2056 or 525367.9.peg.2412 or 525367.9.peg.549.
- Glycylproline + H2O <=> Glycine + L-proline in the cytosol. Hydrolysis of Prolylglycine (EC 3.4.13.18), encoded by 525367.9.peg.1382 or 525367.9.peg.2056 or 525367.9.peg.2412 or 525367.9.peg.549.
- Glycyl-L-tyrosine + H2O <=> Glycine + L-tyrosine in the cytosol. Hydrolysis of Glycyl-L-tyrosine, encoded by 525367.9.peg.1382 or 525367.9.peg.2056 or 525367.9.peg.2412 or 525367.9.peg.549.
- Gly-Cys + H2O => L-cysteine + Glycine in the cytosol. Gly-Cys aminopeptidase, encoded by 525367.9.peg.1382 or 525367.9.peg.2056 or 525367.9.peg.2412 or 525367.9.peg.549.

Subsystem: Peptide metabolism